One subsystem of AGORA2 Eubacterium rectale ERR1203958, a genome-scale metabolic model of Eubacterium rectale ERR1203958, version 2.01: 107 reactions and 9 genes.

- (R)-3-hydroxybutanoyl-CoA(4-) <-> crotonoyl-CoA(4-) + Water in the cytosol. 3-hydroxyacyl-CoA ((R)-3-hydroxybutanoyl-CoA) (EC 4.2.1.55), encoded by ERR1203958.contigs.RAST.CDS.812. MetaNetX MNXR154.
- (S)-3-hydroxybutanoyl-CoA(4-) <-> crotonoyl-CoA(4-) + Water in the cytosol. 3-hydroxyacyl-CoA dehydratase (3-hydroxybutanoyl-CoA) (EC 4.2.1.17), no gene assigned. MetaNetX MNXR1863.
- ATP + Coenzyme A + tetradecanoate (n-C14:0) -> AMP + Diphosphate + Tetradecanoyl-CoA (n-C14:0CoA) in the cytosol. Fatty-Acid- Coenzyme A Ligase (Tetradecanoate) (EC 6.2.1.3), encoded by ERR1203958.contigs.RAST.CDS.2531 or ERR1203958.contigs.RAST.CDS.2504.
- ATP + Coenzyme A + Hexadecanoate (n-C16:0) -> AMP + Palmitoyl-CoA (n-C16:0CoA) + Diphosphate in the cytosol. C160 Fatty Acid Activation (EC 6.2.1.3), encoded by ERR1203958.contigs.RAST.CDS.2531 or ERR1203958.contigs.RAST.CDS.2504.
- ATP + Coenzyme A + Hexadecenoate (n-C16:1) <-> AMP + Hexadecenoyl-CoA (n-C16:1CoA) + Diphosphate in the cytosol. Fatty-Acid- Coenzyme A Ligase (Hexadecenoate), encoded by ERR1203958.contigs.RAST.CDS.2531 or ERR1203958.contigs.RAST.CDS.2504. MetaNetX MNXR99156.
- ATP + Coenzyme A + octadecanoate (n-C18:0) -> AMP + Diphosphate + Stearoyl-CoA (n-C18:0CoA) in the cytosol. C180 Fatty Acid Activation (EC 6.2.1.3), encoded by ERR1203958.contigs.RAST.CDS.2531 or ERR1203958.contigs.RAST.CDS.2504.
- ATP + Coenzyme A + octadecenoate (n-C18:1) -> AMP + Octadecenoyl-CoA (n-C18:1CoA) + Diphosphate in the cytosol. C181 Fatty Acid Activation (EC 6.2.1.3), encoded by ERR1203958.contigs.RAST.CDS.2504 or ERR1203958.contigs.RAST.CDS.2531.
- ATP + Coenzyme A + Fatty acid (Anteiso-C15:0) <-> fa4coa,Anteiso-C15:0 CoA Anteisopentadecanoyl-CoA + AMP + Diphosphate in the cytosol. fatty-acid--CoA ligase (ANTEISO15) (EC 6.2.1.3), encoded by ERR1203958.contigs.RAST.CDS.2504 or ERR1203958.contigs.RAST.CDS.2531. MetaNetX MNXR27602.
- ATP + Coenzyme A + Fatty acid (Anteiso-C17:0) <-> fa12coa,Anteiso-C17:0 CoA Anteisoheptadecanoyl-CoA + AMP + Diphosphate in the cytosol. fatty-acid--CoA ligase (ANTEISO17) (EC 6.2.1.3), encoded by ERR1203958.contigs.RAST.CDS.2531 or ERR1203958.contigs.RAST.CDS.2504. MetaNetX MNXR27605.
- ATP + Coenzyme A + Fatty acid (Iso-C14:0) <-> AMP + fa1coa,Iso-C14:0 CoA Isotetradecanoyl-CoA + Diphosphate in the cytosol. fatty-acid--CoA ligase (ISO14) (EC 6.2.1.3), encoded by ERR1203958.contigs.RAST.CDS.2504 or ERR1203958.contigs.RAST.CDS.2531. MetaNetX MNXR27601.
- ATP + Coenzyme A + Fatty acid (Iso-C15:0) <-> AMP + fa3coa,Iso-C15:0 CoA Isopentadecanoyl-CoA + Diphosphate in the cytosol. fatty-acid--CoA ligase (ISO15) (EC 6.2.1.3), encoded by ERR1203958.contigs.RAST.CDS.2531 or ERR1203958.contigs.RAST.CDS.2504. MetaNetX MNXR27603.
- ATP + Coenzyme A + Fatty acid (iso-C16:0) <-> AMP + fa6coa,Iso-C16:0 CoA Isohexadecanoyl-CoA + Diphosphate in the cytosol. fatty-acid--CoA ligase (ISO16) (EC 6.2.1.3), encoded by ERR1203958.contigs.RAST.CDS.2531 or ERR1203958.contigs.RAST.CDS.2504. MetaNetX MNXR27604.
- ATP + Coenzyme A + Fatty acid (Iso-C17:0) <-> AMP + fa11coa, Iso-C17:0 CoA Isoheptadecanoyl-CoA + Diphosphate in the cytosol. fatty-acid--CoA ligase (ISO17) (EC 6.2.1.3), encoded by ERR1203958.contigs.RAST.CDS.2531 or ERR1203958.contigs.RAST.CDS.2504. MetaNetX MNXR27606.
- Acetoacetyl-CoA + proton + Nicotinamide adenine dinucleotide - reduced <-> (S)-3-hydroxybutanoyl-CoA(4-) + Nicotinamide adenine dinucleotide in the cytosol. 3-hydroxyacyl-CoA dehydrogenase (acetoacetyl-CoA) (EC 1.1.1.35), no gene assigned. MetaNetX MNXR2899.
- (R)-3-Hydroxydecanoyl-[acyl-carrier protein] -> Water + trans-Dec-2-enoyl-[acyl-carrier protein] in the cytosol. 3-hydroxyacyl-[acyl-carrier-protein] dehydratase (n-C10:0) (EC 4.2.1.59), no gene assigned. MetaNetX MNXR68167.
- proton + Nicotinamide adenine dinucleotide - reduced + trans-Dec-2-enoyl-[acyl-carrier protein] -> Decanoyl-ACP (n-C10:0ACP) + Nicotinamide adenine dinucleotide in the cytosol. enoyl-[acyl-carrier-protein] reductase (NADH) (n-C10:0) (EC 1.3.1.9), no gene assigned. MetaNetX MNXR68768.
- Decanoyl-ACP (n-C10:0ACP) + proton + Malonyl-[acyl-carrier protein] -> 3-Oxododecanoyl-[acyl-carrier protein] + acyl carrier protein + Carbon dioxide in the cytosol. 3-oxoacyl-[acyl-carrier-protein] synthase (n-C12:0) (EC 2.3.1.41), encoded by ERR1203958.contigs.RAST.CDS.1169 and ERR1203958.contigs.RAST.CDS.1166. MetaNetX MNXR81381.
- 3-Oxododecanoyl-[acyl-carrier protein] + proton + Nicotinamide adenine dinucleotide phosphate - reduced <-> (R)-3-Hydroxydodecanoyl-[acyl-carrier protein] + Nicotinamide adenine dinucleotide phosphate in the cytosol. 3-oxoacyl-[acyl-carrier-protein] reductase (n-C12:0) (EC 1.1.1.100), encoded by ERR1203958.contigs.RAST.CDS.753 or ERR1203958.contigs.RAST.CDS.1170 or ERR1203958.contigs.RAST.CDS.2199 or ERR1203958.contigs.RAST.CDS.267. MetaNetX MNXR68184.
- (R)-3-Hydroxydodecanoyl-[acyl-carrier protein] -> Water + trans-Dodec-2-enoyl-[acyl-carrier protein] in the cytosol. 3-hydroxyacyl-[acyl-carrier-protein] dehydratase (n-C12:0) (EC 4.2.1.59), no gene assigned. MetaNetX MNXR68168.
- proton + Nicotinamide adenine dinucleotide - reduced + trans-Dodec-2-enoyl-[acyl-carrier protein] -> Dodecanoyl-ACP (n-C12:0ACP) + Nicotinamide adenine dinucleotide in the cytosol. enoyl-[acyl-carrier-protein] reductase (NADH) (n-C12:0) (EC 1.3.1.9), no gene assigned. MetaNetX MNXR68770.
- Dodecanoyl-ACP (n-C12:0ACP) + proton + Malonyl-[acyl-carrier protein] -> 3-Oxotetradecanoyl-[acyl-carrier protein] + acyl carrier protein + Carbon dioxide in the cytosol. 3-oxoacyl-[acyl-carrier-protein] synthase (n-C14:0) (EC 2.3.1.41), encoded by ERR1203958.contigs.RAST.CDS.1169 and ERR1203958.contigs.RAST.CDS.1166. MetaNetX MNXR81382.
- 3-Oxotetradecanoyl-[acyl-carrier protein] + proton + Nicotinamide adenine dinucleotide phosphate - reduced <-> (R)-3-Hydroxytetradecanoyl-[acyl-carrier protein] + Nicotinamide adenine dinucleotide phosphate in the cytosol. 3-oxoacyl-[acyl-carrier-protein] reductase (n-C14:0) (EC 1.1.1.100), encoded by ERR1203958.contigs.RAST.CDS.753 or ERR1203958.contigs.RAST.CDS.1170 or ERR1203958.contigs.RAST.CDS.2199 or ERR1203958.contigs.RAST.CDS.267. MetaNetX MNXR68185.
- (R)-3-Hydroxytetradecanoyl-[acyl-carrier protein] -> Water + trans-Tetradec-2-enoyl-[acyl-carrier protein] in the cytosol. 3-hydroxyacyl-[acyl-carrier-protein] dehydratase (n-C14:0) (EC 4.2.1.59), no gene assigned. MetaNetX MNXR68170.
- proton + Nicotinamide adenine dinucleotide - reduced + trans-Tetradec-2-enoyl-[acyl-carrier protein] -> Myristoyl-ACP (n-C14:0ACP) + Nicotinamide adenine dinucleotide in the cytosol. enoyl-[acyl-carrier-protein] reductase (NADH) (n-C14:0) (EC 1.3.1.9), no gene assigned. MetaNetX MNXR68773.
- proton + Malonyl-[acyl-carrier protein] + Myristoyl-ACP (n-C14:0ACP) -> 3-Oxohexadecanoyl-[acyl-carrier protein] + acyl carrier protein + Carbon dioxide in the cytosol. 3-oxoacyl-[acyl-carrier-protein] synthase (n-C16:0) (EC 2.3.1.41), encoded by ERR1203958.contigs.RAST.CDS.1169 and ERR1203958.contigs.RAST.CDS.1166. MetaNetX MNXR81383.
- 3-Oxohexadecanoyl-[acyl-carrier protein] + proton + Nicotinamide adenine dinucleotide phosphate - reduced <-> R-3-hydroxypalmitoyl-[acyl-carrier protein] + Nicotinamide adenine dinucleotide phosphate in the cytosol. 3-oxoacyl-[acyl-carrier-protein] reductase (n-C16:0) (EC 1.1.1.100), encoded by ERR1203958.contigs.RAST.CDS.267 or ERR1203958.contigs.RAST.CDS.2199 or ERR1203958.contigs.RAST.CDS.1170 or ERR1203958.contigs.RAST.CDS.753. MetaNetX MNXR68186.
- R-3-hydroxypalmitoyl-[acyl-carrier protein] -> Water + trans-Hexadec-2-enoyl-[acyl-carrier protein] in the cytosol. 3-hydroxyacyl-[acyl-carrier-protein] dehydratase (n-C16:0) (EC 4.2.1.59), no gene assigned. MetaNetX MNXR68172.
- proton + Nicotinamide adenine dinucleotide - reduced + trans-Hexadec-2-enoyl-[acyl-carrier protein] -> Nicotinamide adenine dinucleotide + Palmitoyl-ACP (n-C16:0ACP) in the cytosol. enoyl-[acyl-carrier-protein] reductase (NADH) (n-C16:0) (EC 1.3.1.9), no gene assigned. MetaNetX MNXR74372.
- proton + Malonyl-[acyl-carrier protein] + Palmitoyl-ACP (n-C16:0ACP) -> 3-Oxooctadecanoyl-[acyl-carrier protein] + acyl carrier protein + Carbon dioxide in the cytosol. 3-oxoacyl-[acyl-carrier-protein] synthase (n-C18:0) (EC 2.3.1.41), encoded by ERR1203958.contigs.RAST.CDS.1166 and ERR1203958.contigs.RAST.CDS.1169. MetaNetX MNXR79893.
- 3-Oxooctadecanoyl-[acyl-carrier protein] + proton + Nicotinamide adenine dinucleotide phosphate - reduced <-> (R)-3-Hydroxyoctadecanoyl-[acyl-carrier protein] + Nicotinamide adenine dinucleotide phosphate in the cytosol. 3-oxoacyl-[acyl-carrier-protein] reductase (n-C18:0) (EC 1.1.1.100), encoded by ERR1203958.contigs.RAST.CDS.267 or ERR1203958.contigs.RAST.CDS.2199 or ERR1203958.contigs.RAST.CDS.1170 or ERR1203958.contigs.RAST.CDS.753. MetaNetX MNXR27735.
- (R)-3-Hydroxyoctadecanoyl-[acyl-carrier protein] -> Water + trans-octadec-2-enoyl-[acyl-carrier protein] in the cytosol. 3-hydroxyacyl-[acyl-carrier-protein] dehydratase (n-C18:0) (EC 4.2.1.59), no gene assigned. MetaNetX MNXR27736.
- proton + Nicotinamide adenine dinucleotide - reduced + trans-octadec-2-enoyl-[acyl-carrier protein] -> Nicotinamide adenine dinucleotide + Octadecanoyl-ACP (n-C18:0ACP) in the cytosol. enoyl-[acyl-carrier-protein] reductase (NADH) (n-C18:0) (EC 1.3.1.9), no gene assigned. MetaNetX MNXR27738.
- acyl carrier protein + Carbon dioxide + Water + Myristoyl-ACP (n-C14:0ACP) + 2 Nicotinamide adenine dinucleotide phosphate -> Dodecanoyl-ACP (n-C12:0ACP) + 3 proton + Malonyl-[acyl-carrier protein] + 2 Nicotinamide adenine dinucleotide phosphate - reduced in the cytosol. Fatty-acyl-ACP synthase (n-C14:0ACP), reversed, no gene assigned. MetaNetX MNXR55397.
- proton + Malonyl-[acyl-carrier protein] + Octanoyl-ACP (n-C8:0ACP) -> 3-Oxodecanoyl-[acyl-carrier protein] + acyl carrier protein + Carbon dioxide in the cytosol. 3-oxoacyl-[acyl-carrier-protein] synthase (n-C10:0) (EC 2.3.1.41), encoded by ERR1203958.contigs.RAST.CDS.1169 and ERR1203958.contigs.RAST.CDS.1166. MetaNetX MNXR81380.
- 3-Oxodecanoyl-[acyl-carrier protein] + proton + Nicotinamide adenine dinucleotide phosphate - reduced <-> (R)-3-Hydroxydecanoyl-[acyl-carrier protein] + Nicotinamide adenine dinucleotide phosphate in the cytosol. 3-oxoacyl-[acyl-carrier-protein] reductase (n-C10:0) (EC 1.1.1.100), encoded by ERR1203958.contigs.RAST.CDS.2199 or ERR1203958.contigs.RAST.CDS.267 or ERR1203958.contigs.RAST.CDS.753 or ERR1203958.contigs.RAST.CDS.1170. MetaNetX MNXR68183.
- 10-methyl-undecanoyl-ACP + proton + Malonyl-[acyl-carrier protein] -> 12-methyl-3-oxo-tridecanoyl-ACP + acyl carrier protein + Carbon dioxide in the cytosol. 10-methyl-undecanoyl-ACPmalonyl-[acyl-carrier-protein] C-acyltransferase (decarboxylating) (EC 2.3.1.41), encoded by ERR1203958.contigs.RAST.CDS.1166 and ERR1203958.contigs.RAST.CDS.1169. MetaNetX MNXR47572.
- 12-methyl-3-oxo-tridecanoyl-ACP + proton + Nicotinamide adenine dinucleotide phosphate - reduced <-> 12-methyl-3-hydroxy-tridecanoyl-ACP + Nicotinamide adenine dinucleotide phosphate in the cytosol. 12-methyl-3-oxo-tridecanoyl-ACPNADP+ oxidoreductase (EC 1.1.1.100), encoded by ERR1203958.contigs.RAST.CDS.753 or ERR1203958.contigs.RAST.CDS.1170 or ERR1203958.contigs.RAST.CDS.2199 or ERR1203958.contigs.RAST.CDS.267. MetaNetX MNXR27700.
- 10-methyl-dodecanoyl-ACP + proton + Malonyl-[acyl-carrier protein] -> 12-methyl-3-oxo-tetra-decanoyl-ACP + acyl carrier protein + Carbon dioxide in the cytosol. 10-methyl-dodecanoyl-ACPmalonyl-[acyl-carrier-protein] C-acyltransferase (decarboxylating) (EC 2.3.1.41), encoded by ERR1203958.contigs.RAST.CDS.1169 and ERR1203958.contigs.RAST.CDS.1166. MetaNetX MNXR47558.
- 12-methyl-3-oxo-tetra-decanoyl-ACP + proton + Nicotinamide adenine dinucleotide phosphate - reduced <-> 12-methyl-3-hydroxy-tetra-decanoyl-ACP + Nicotinamide adenine dinucleotide phosphate in the cytosol. 12-methyl-3-oxo-tetra-decanoyl-ACPNADP+ oxidoreductase (EC 1.1.1.100), encoded by ERR1203958.contigs.RAST.CDS.1170 or ERR1203958.contigs.RAST.CDS.753 or ERR1203958.contigs.RAST.CDS.267 or ERR1203958.contigs.RAST.CDS.2199. MetaNetX MNXR27650.
- 12-methyl-3-hydroxy-tetra-decanoyl-ACP -> 12-methyl-trans-tetra-dec-2-enoyl-ACP + Water in the cytosol. 12-methyl-3-hydroxy-tetra-decanoyl-ACP hydro-lyase (EC 4.2.1.59), no gene assigned. MetaNetX MNXR27651.
- 12-methyl-trans-tetra-dec-2-enoyl-ACP + proton + Nicotinamide adenine dinucleotide phosphate - reduced -> 12-methyl-tetra-decanoyl-ACP + Nicotinamide adenine dinucleotide phosphate in the cytosol. 12mtmrs2eACP[c][e]:nad[c]P+ oxidoreductase (A-specific) (EC 1.3.1.10), no gene assigned. MetaNetX MNXR27652.
- 12-methyl-tetra-decanoyl-ACP + proton + Malonyl-[acyl-carrier protein] -> 14-methyl-3-oxo-hexa-decanoyl-ACP + acyl carrier protein + Carbon dioxide in the cytosol. 12-methyl-tetra-decanoyl-ACPmalonyl-[acyl-carrier-protein] C-acyltransferase (decarboxylating) (EC 2.3.1.41), encoded by ERR1203958.contigs.RAST.CDS.1166 and ERR1203958.contigs.RAST.CDS.1169. MetaNetX MNXR47559.
- 14-methyl-3-oxo-hexa-decanoyl-ACP + proton + Nicotinamide adenine dinucleotide phosphate - reduced <-> 14-methyl-3-hydroxy-hexa-decanoyl-ACP + Nicotinamide adenine dinucleotide phosphate in the cytosol. 14-methyl-3-oxo-hexa-decanoyl-ACPNADP+ oxidoreductase (EC 1.1.1.100), encoded by ERR1203958.contigs.RAST.CDS.2199 or ERR1203958.contigs.RAST.CDS.267 or ERR1203958.contigs.RAST.CDS.753 or ERR1203958.contigs.RAST.CDS.1170. MetaNetX MNXR27654.
- 14-methyl-3-hydroxy-hexa-decanoyl-ACP -> 14-methyl-trans-hexa-dec-2-enoyl-ACP + Water in the cytosol. 14-methyl-3-hydroxy-hexa-decanoyl-ACP hydro-lyase (EC 4.2.1.59), no gene assigned. MetaNetX MNXR27655.
- 14-methyl-trans-hexa-dec-2-enoyl-ACP + proton + Nicotinamide adenine dinucleotide phosphate - reduced -> 14-methyl-hexa-decanoyl-ACP + Nicotinamide adenine dinucleotide phosphate in the cytosol. 14mtpalm2eACP[c][e]:nad[c]P+ oxidoreductase (A-specific) (EC 1.3.1.10), no gene assigned. MetaNetX MNXR27656.
- 11-methyl-dodecanoyl-ACP + proton + Malonyl-[acyl-carrier protein] -> 13-methyl-3-oxo-tetra-decanoyl-ACP + acyl carrier protein + Carbon dioxide in the cytosol. 11-methyl-dodecanoyl-ACPmalonyl-[acyl-carrier-protein] C-acyltransferase (decarboxylating) (EC 2.3.1.41), encoded by ERR1203958.contigs.RAST.CDS.1166 and ERR1203958.contigs.RAST.CDS.1169. MetaNetX MNXR47565.
- 13-methyl-3-oxo-tetra-decanoyl-ACP + proton + Nicotinamide adenine dinucleotide phosphate - reduced <-> 13-methyl-3-hydroxy-tetra-decanoyl-ACP + Nicotinamide adenine dinucleotide phosphate in the cytosol. 13-methyl-3-oxo-tetra-decanoyl-ACPNADP+ oxidoreductase (EC 1.1.1.100), encoded by ERR1203958.contigs.RAST.CDS.1170 or ERR1203958.contigs.RAST.CDS.753 or ERR1203958.contigs.RAST.CDS.267 or ERR1203958.contigs.RAST.CDS.2199. MetaNetX MNXR27675.
- 13-methyl-3-hydroxy-tetra-decanoyl-ACP -> 13-methyl-trans-tetra-dec-2-enoyl-ACP + Water in the cytosol. 13-methyl-3-hydroxy-tetra-decanoyl-ACP hydro-lyase (EC 4.2.1.59), no gene assigned. MetaNetX MNXR27676.
- 13-methyl-trans-tetra-dec-2-enoyl-ACP + proton + Nicotinamide adenine dinucleotide phosphate - reduced -> 13-methyl-tetra-decanoyl-ACP + Nicotinamide adenine dinucleotide phosphate in the cytosol. 13mtmrs2eACP[c][e]:nad[c]P+ oxidoreductase (A-specific) (EC 1.3.1.10), no gene assigned. MetaNetX MNXR27677.
- 13-methyl-tetra-decanoyl-ACP + proton + Malonyl-[acyl-carrier protein] -> 15-methyl-3-oxo-hexa-decanoyl-ACP + acyl carrier protein + Carbon dioxide in the cytosol. 13-methyl-tetra-decanoyl-ACPmalonyl-[acyl-carrier-protein] C-acyltransferase (decarboxylating) (EC 2.3.1.41), encoded by ERR1203958.contigs.RAST.CDS.1166 and ERR1203958.contigs.RAST.CDS.1169. MetaNetX MNXR47566.
- 15-methyl-3-oxo-hexa-decanoyl-ACP + proton + Nicotinamide adenine dinucleotide phosphate - reduced <-> 15-methyl-3-hydroxy-hexa-decanoyl-ACP + Nicotinamide adenine dinucleotide phosphate in the cytosol. 15-methyl-3-oxo-hexa-decanoyl-ACPNADP+ oxidoreductase (EC 1.1.1.100), encoded by ERR1203958.contigs.RAST.CDS.753 or ERR1203958.contigs.RAST.CDS.1170 or ERR1203958.contigs.RAST.CDS.2199 or ERR1203958.contigs.RAST.CDS.267. MetaNetX MNXR27679.
- 15-methyl-3-hydroxy-hexa-decanoyl-ACP -> 15-methyl-trans-hexa-dec-2-enoyl-ACP + Water in the cytosol. 15-methyl-3-hydroxy-hexa-decanoyl-ACP hydro-lyase (EC 4.2.1.59), no gene assigned. MetaNetX MNXR27680.
- 15-methyl-trans-hexa-dec-2-enoyl-ACP + proton + Nicotinamide adenine dinucleotide phosphate - reduced -> 15-methyl-hexa-decanoyl-ACP + Nicotinamide adenine dinucleotide phosphate in the cytosol. 15mtpalm2eACP[c][e]:nad[c]P+ oxidoreductase (A-specific) (EC 1.3.1.10), no gene assigned. MetaNetX MNXR27681.
- 12-methyl-tridecanoyl-ACP + proton + Malonyl-[acyl-carrier protein] -> 14-methyl-3-oxo-pentadecanoyl-ACP + acyl carrier protein + Carbon dioxide in the cytosol. 12-methyl-tridecanoyl-ACPmalonyl-[acyl-carrier-protein] C-acyltransferase (decarboxylating) (EC 2.3.1.41), encoded by ERR1203958.contigs.RAST.CDS.1169 and ERR1203958.contigs.RAST.CDS.1166. MetaNetX MNXR47573.
- 14-methyl-3-oxo-pentadecanoyl-ACP + proton + Nicotinamide adenine dinucleotide phosphate - reduced <-> 14-methyl-3-hydroxy-pentadecanoyl-ACP + Nicotinamide adenine dinucleotide phosphate in the cytosol. 14-methyl-3-oxo-pentadecanoyl-ACPNADP+ oxidoreductase (EC 1.1.1.100), encoded by ERR1203958.contigs.RAST.CDS.267 or ERR1203958.contigs.RAST.CDS.2199 or ERR1203958.contigs.RAST.CDS.1170 or ERR1203958.contigs.RAST.CDS.753. MetaNetX MNXR27704.
- 2-methylpropionyl-ACP,isobutyryl-ACP + proton + Malonyl-[acyl-carrier protein] -> 4-methyl-3-oxo-pentanoyl-ACP + acyl carrier protein + Carbon dioxide in the cytosol. 2-methylpropionyl-ACPmalonyl-[acyl-carrier-protein] C-acyltransferase (decarboxylating) (EC 2.3.1.41), encoded by ERR1203958.contigs.RAST.CDS.1169 and ERR1203958.contigs.RAST.CDS.1166. MetaNetX MNXR47568.
- 4-methyl-3-oxo-pentanoyl-ACP + proton + Nicotinamide adenine dinucleotide phosphate - reduced <-> 4-methyl-3-hydroxy-pentanoyl-ACP + Nicotinamide adenine dinucleotide phosphate in the cytosol. 4-methyl-3-oxo-pentanoyl-ACPNADP+ oxidoreductase (EC 1.1.1.100), encoded by ERR1203958.contigs.RAST.CDS.267 or ERR1203958.contigs.RAST.CDS.2199 or ERR1203958.contigs.RAST.CDS.1170 or ERR1203958.contigs.RAST.CDS.753. MetaNetX MNXR27684.
- 3-methylbutanoyl-ACP,isovaleryl-ACP + proton + Malonyl-[acyl-carrier protein] -> 5-methyl-3-oxo-hexanoyl-ACP + acyl carrier protein + Carbon dioxide in the cytosol. 3-methylbutanoyl-ACPmalonyl-[acyl-carrier-protein] C-acyltransferase (decarboxylating) (EC 2.3.1.41), encoded by ERR1203958.contigs.RAST.CDS.1166 and ERR1203958.contigs.RAST.CDS.1169. MetaNetX MNXR47561.
- 5-methyl-3-oxo-hexanoyl-ACP + proton + Nicotinamide adenine dinucleotide phosphate - reduced <-> 5-methyl-3-hydroxy-hexanoyl-ACP + Nicotinamide adenine dinucleotide phosphate in the cytosol. 5-methyl-3-oxo-hexanoyl-ACPNADP+ oxidoreductase (EC 1.1.1.100), encoded by ERR1203958.contigs.RAST.CDS.753 or ERR1203958.contigs.RAST.CDS.1170 or ERR1203958.contigs.RAST.CDS.2199 or ERR1203958.contigs.RAST.CDS.267. MetaNetX MNXR27659.
- 5-methyl-3-hydroxy-hexanoyl-ACP -> 5-methyl-trans-hex-2-enoyl-ACP + Water in the cytosol. 5-methyl-3-hydroxy-hexanoyl-ACP hydro-lyase (EC 4.2.1.59), no gene assigned. MetaNetX MNXR27660.
- 5-methyl-trans-hex-2-enoyl-ACP + proton + Nicotinamide adenine dinucleotide phosphate - reduced -> 5-methyl-hexanoyl-ACP + Nicotinamide adenine dinucleotide phosphate in the cytosol. 5mthex2eACP[c][e]:nad[c]P+ oxidoreductase (A-specific) (EC 1.3.1.10), no gene assigned. MetaNetX MNXR27661.
- 5-methyl-hexanoyl-ACP + proton + Malonyl-[acyl-carrier protein] -> 7-methyl-3-oxo-octanoyl-ACP + acyl carrier protein + Carbon dioxide in the cytosol. 5-methyl-hexanoyl-ACPmalonyl-[acyl-carrier-protein] C-acyltransferase (decarboxylating) (EC 2.3.1.41), encoded by ERR1203958.contigs.RAST.CDS.1169 and ERR1203958.contigs.RAST.CDS.1166. MetaNetX MNXR47562.
- 7-methyl-3-oxo-octanoyl-ACP + proton + Nicotinamide adenine dinucleotide phosphate - reduced <-> 7-methyl-3-hydroxy-octanoyl-ACP + Nicotinamide adenine dinucleotide phosphate in the cytosol. 7-methyl-3-oxo-octanoyl-ACPNADP+ oxidoreductase (EC 1.1.1.100), encoded by ERR1203958.contigs.RAST.CDS.267 or ERR1203958.contigs.RAST.CDS.2199 or ERR1203958.contigs.RAST.CDS.1170 or ERR1203958.contigs.RAST.CDS.753. MetaNetX MNXR27663.
- 7-methyl-3-hydroxy-octanoyl-ACP -> 7-methyl-trans-oct-2-enoyl-ACP + Water in the cytosol. 7-methyl-3-hydroxy-octanoyl-ACP hydro-lyase (EC 4.2.1.59), no gene assigned. MetaNetX MNXR27664.
- 7-methyl-trans-oct-2-enoyl-ACP + proton + Nicotinamide adenine dinucleotide phosphate - reduced -> 7-methyl-octanoyl-ACP + Nicotinamide adenine dinucleotide phosphate in the cytosol. 7mtoct2eACP[c][e]:nad[c]P+ oxidoreductase (A-specific) (EC 1.3.1.10), no gene assigned. MetaNetX MNXR27665.
- 7-methyl-octanoyl-ACP + proton + Malonyl-[acyl-carrier protein] -> 9-methyl-3-oxo-decanoyl-ACP + acyl carrier protein + Carbon dioxide in the cytosol. 7-methyl-octanoyl-ACPmalonyl-[acyl-carrier-protein] C-acyltransferase (decarboxylating) (EC 2.3.1.41), encoded by ERR1203958.contigs.RAST.CDS.1166 and ERR1203958.contigs.RAST.CDS.1169. MetaNetX MNXR47563.
- 9-methyl-3-oxo-decanoyl-ACP + proton + Nicotinamide adenine dinucleotide phosphate - reduced <-> 9-methyl-3-hydroxy-decanoyl-ACP + Nicotinamide adenine dinucleotide phosphate in the cytosol. 9-methyl-3-oxo-decanoyl-ACPNADP+ oxidoreductase (EC 1.1.1.100), encoded by ERR1203958.contigs.RAST.CDS.753 or ERR1203958.contigs.RAST.CDS.1170 or ERR1203958.contigs.RAST.CDS.2199 or ERR1203958.contigs.RAST.CDS.267. MetaNetX MNXR27667.
- 9-methyl-3-hydroxy-decanoyl-ACP -> 9-methyl-trans-dec-2-enoyl-ACP + Water in the cytosol. 9-methyl-3-hydroxy-decanoyl-ACP hydro-lyase (EC 4.2.1.59), no gene assigned. MetaNetX MNXR27668.
- 9-methyl-trans-dec-2-enoyl-ACP + proton + Nicotinamide adenine dinucleotide phosphate - reduced -> 9-methyl-decanoyl-ACP + Nicotinamide adenine dinucleotide phosphate in the cytosol. 9mtdec2eACP[c][e]:nad[c]P+ oxidoreductase (A-specific (EC 1.3.1.10), no gene assigned. MetaNetX MNXR27669.
- 9-methyl-decanoyl-ACP + proton + Malonyl-[acyl-carrier protein] -> 11-methyl-3-oxo-dodecanoyl-ACP + acyl carrier protein + Carbon dioxide in the cytosol. 9-methyl-decanoyl-ACPmalonyl-[acyl-carrier-protein] C-acyltransferase (decarboxylating) (EC 2.3.1.41), encoded by ERR1203958.contigs.RAST.CDS.1169 and ERR1203958.contigs.RAST.CDS.1166. MetaNetX MNXR47564.
- 11-methyl-3-oxo-dodecanoyl-ACP + proton + Nicotinamide adenine dinucleotide phosphate - reduced <-> 11-methyl-3-hydroxy-dodecanoyl-ACP + Nicotinamide adenine dinucleotide phosphate in the cytosol. 11-methyl-3-oxo-dodecanoyl-ACPNADP+ oxidoreductase (EC 1.1.1.100), encoded by ERR1203958.contigs.RAST.CDS.1170 or ERR1203958.contigs.RAST.CDS.753 or ERR1203958.contigs.RAST.CDS.267 or ERR1203958.contigs.RAST.CDS.2199. MetaNetX MNXR27671.
- 11-methyl-3-hydroxy-dodecanoyl-ACP -> 11-methyl-trans-dodec-2-enoyl-ACP + Water in the cytosol. 11-methyl-3-hydroxy-dodecanoyl-ACP hydro-lyase (EC 4.2.1.59), no gene assigned. MetaNetX MNXR27672.
- 11-methyl-trans-dodec-2-enoyl-ACP + proton + Nicotinamide adenine dinucleotide phosphate - reduced -> 11-methyl-dodecanoyl-ACP + Nicotinamide adenine dinucleotide phosphate in the cytosol. 11mtddec2eACP[c][e]:nad[c]P+ oxidoreductase (A-specific) (EC 1.3.1.10), no gene assigned. MetaNetX MNXR27673.
- 2-methylbutanoyl-ACP,2-methylbutyryl-ACP + proton + Malonyl-[acyl-carrier protein] -> 4-methyl-3-oxo-hexanoyl-ACP + acyl carrier protein + Carbon dioxide in the cytosol. 4-methyl-3-oxo-hexanoyl-ACPmalonyl-[acyl-carrier-protein] C-acyltransferase (decarboxylating) (EC 2.3.1.41), encoded by ERR1203958.contigs.RAST.CDS.1166 and ERR1203958.contigs.RAST.CDS.1169. MetaNetX MNXR47554.
- 4-methyl-3-oxo-hexanoyl-ACP + proton + Nicotinamide adenine dinucleotide phosphate - reduced <-> 4-methyl-3-hydroxy-hexanoyl-ACP + Nicotinamide adenine dinucleotide phosphate in the cytosol. 4-methyl-3-oxo-hexanoyl-ACPNADP+ oxidoreductase (EC 1.1.1.100), encoded by ERR1203958.contigs.RAST.CDS.2199 or ERR1203958.contigs.RAST.CDS.267 or ERR1203958.contigs.RAST.CDS.753 or ERR1203958.contigs.RAST.CDS.1170. MetaNetX MNXR27634.
- 4-methyl-3-hydroxy-hexanoyl-ACP -> 4-methyl-trans-hex-2-enoyl-ACP + Water in the cytosol. 4-methyl-3-hydroxy-hexanoyl-ACP hydro-lyase (EC 4.2.1.59), no gene assigned. MetaNetX MNXR27635.
- 4-methyl-trans-hex-2-enoyl-ACP + proton + Nicotinamide adenine dinucleotide phosphate - reduced -> 4-methyl-hexanoyl-ACP + Nicotinamide adenine dinucleotide phosphate in the cytosol. 4mthex2eACP[c][e]:nad[c]P+ oxidoreductase (A-specific) (EC 1.3.1.10), no gene assigned. MetaNetX MNXR27636.
- 4-methyl-hexanoyl-ACP + proton + Malonyl-[acyl-carrier protein] -> 6-methyl-3-oxo-octanoyl-ACP + acyl carrier protein + Carbon dioxide in the cytosol. 4-methyl-hexanoyl-ACPmalonyl-[acyl-carrier-protein] C-acyltransferase (decarboxylating) (EC 2.3.1.41), encoded by ERR1203958.contigs.RAST.CDS.1166 and ERR1203958.contigs.RAST.CDS.1169. MetaNetX MNXR47555.
- 6-methyl-3-oxo-octanoyl-ACP + proton + Nicotinamide adenine dinucleotide phosphate - reduced <-> 6-methyl-3-hydroxy-octanoyl-ACP + Nicotinamide adenine dinucleotide phosphate in the cytosol. 6-methyl-3-oxo-octanoyl-ACPNADP+ oxidoreductase (EC 1.1.1.100), encoded by ERR1203958.contigs.RAST.CDS.1170 or ERR1203958.contigs.RAST.CDS.753 or ERR1203958.contigs.RAST.CDS.267 or ERR1203958.contigs.RAST.CDS.2199. MetaNetX MNXR27638.
- 6-methyl-3-hydroxy-octanoyl-ACP -> 6-methyl-trans-oct-2-enoyl-ACP + Water in the cytosol. 6-methyl-3-hydroxy-octanoyl-ACP hydro-lyase (EC 4.2.1.59), no gene assigned. MetaNetX MNXR27639.
- 6-methyl-trans-oct-2-enoyl-ACP + proton + Nicotinamide adenine dinucleotide phosphate - reduced -> 6-methyl-octanoyl-ACP + Nicotinamide adenine dinucleotide phosphate in the cytosol. 6mtoct2eACP[c][e]:nad[c]P+ oxidoreductase (A-specific) (EC 1.3.1.10), no gene assigned. MetaNetX MNXR27640.
- 6-methyl-octanoyl-ACP + proton + Malonyl-[acyl-carrier protein] -> 8-methyl-3-oxo-decanoyl-ACP + acyl carrier protein + Carbon dioxide in the cytosol. 6-methyl-octanoyl-ACPmalonyl-[acyl-carrier-protein] C-acyltransferase (decarboxylating) (EC 2.3.1.41), encoded by ERR1203958.contigs.RAST.CDS.1166 and ERR1203958.contigs.RAST.CDS.1169. MetaNetX MNXR47556.
- 8-methyl-3-oxo-decanoyl-ACP + proton + Nicotinamide adenine dinucleotide phosphate - reduced <-> 8-methyl-3-hydroxy-decanoyl-ACP + Nicotinamide adenine dinucleotide phosphate in the cytosol. 8-methyl-3-oxo-decanoyl-ACPNADP+ oxidoreductase (EC 1.1.1.100), encoded by ERR1203958.contigs.RAST.CDS.2199 or ERR1203958.contigs.RAST.CDS.267 or ERR1203958.contigs.RAST.CDS.753 or ERR1203958.contigs.RAST.CDS.1170. MetaNetX MNXR27642.
- 8-methyl-3-hydroxy-decanoyl-ACP -> 8-methyl-trans-dec-2-enoyl-ACP + Water in the cytosol. 8-methyl-3-hydroxy-decanoyl-ACP hydro-lyase (EC 4.2.1.59), no gene assigned. MetaNetX MNXR27643.
- 8-methyl-trans-dec-2-enoyl-ACP + proton + Nicotinamide adenine dinucleotide phosphate - reduced -> 8-methyl-decanoyl-ACP + Nicotinamide adenine dinucleotide phosphate in the cytosol. 8mtdec2eACP[c][e]:nad[c]P+ oxidoreductase (A-specific) (EC 1.3.1.10), no gene assigned. MetaNetX MNXR27644.
- 8-methyl-decanoyl-ACP + proton + Malonyl-[acyl-carrier protein] -> 10-methyl-3-oxo-dodecanoyl-ACP + acyl carrier protein + Carbon dioxide in the cytosol. 8-methyl-decanoyl-ACPmalonyl-[acyl-carrier-protein] C-acyltransferase (decarboxylating) (EC 2.3.1.41), encoded by ERR1203958.contigs.RAST.CDS.1169 and ERR1203958.contigs.RAST.CDS.1166. MetaNetX MNXR47557.
- 10-methyl-3-oxo-dodecanoyl-ACP + proton + Nicotinamide adenine dinucleotide phosphate - reduced <-> 10-methyl-3-hydroxy-dodecanoyl-ACP + Nicotinamide adenine dinucleotide phosphate in the cytosol. 10-methyl-3-oxo-dodecanoyl-ACPNADP+ oxidoreductase (EC 1.1.1.100), encoded by ERR1203958.contigs.RAST.CDS.1170 or ERR1203958.contigs.RAST.CDS.753 or ERR1203958.contigs.RAST.CDS.267 or ERR1203958.contigs.RAST.CDS.2199. MetaNetX MNXR27646.
- 10-methyl-3-hydroxy-dodecanoyl-ACP -> 10-methyl-trans-dodec-2-enoyl-ACP + Water in the cytosol. 10-methyl-3-hydroxy-dodecanoyl-ACP hydro-lyase (EC 4.2.1.59), no gene assigned. MetaNetX MNXR27647.
- 10-methyl-trans-dodec-2-enoyl-ACP + proton + Nicotinamide adenine dinucleotide phosphate - reduced -> 10-methyl-dodecanoyl-ACP + Nicotinamide adenine dinucleotide phosphate in the cytosol. 10mtddec2eACP[c][e]:nad[c]P+ oxidoreductase (A-specific) (EC 1.3.1.10), no gene assigned. MetaNetX MNXR27648.
- 4-methyl-pentanoyl-ACP + proton + Malonyl-[acyl-carrier protein] -> 6-methyl-3-oxo-heptanoyl-ACP + acyl carrier protein + Carbon dioxide in the cytosol. 4-methyl-pentanoyl-ACPmalonyl-[acyl-carrier-protein] C-acyltransferase (decarboxylating) (EC 2.3.1.41), encoded by ERR1203958.contigs.RAST.CDS.1169 and ERR1203958.contigs.RAST.CDS.1166. MetaNetX MNXR47569.
- 6-methyl-3-oxo-heptanoyl-ACP + proton + Nicotinamide adenine dinucleotide phosphate - reduced <-> 6-methyl-3-hydroxy-heptanoyl-ACP + Nicotinamide adenine dinucleotide phosphate in the cytosol. 6-methyl-3-oxo-heptanoyl-ACPNADP+ oxidoreductase (EC 1.1.1.100), encoded by ERR1203958.contigs.RAST.CDS.2199 or ERR1203958.contigs.RAST.CDS.267 or ERR1203958.contigs.RAST.CDS.753 or ERR1203958.contigs.RAST.CDS.1170. MetaNetX MNXR27688.
- Butyryl-ACP (n-C4:0ACP) + proton + Malonyl-[acyl-carrier protein] -> 3-Oxohexanoyl-[acyl-carrier protein] + acyl carrier protein + Carbon dioxide in the cytosol. 3-oxoacyl-[acyl-carrier-protein] synthase (n-C6:0) (EC 2.3.1.41), encoded by ERR1203958.contigs.RAST.CDS.1169 and ERR1203958.contigs.RAST.CDS.1166. MetaNetX MNXR81385.
- 3-Oxohexanoyl-[acyl-carrier protein] + proton + Nicotinamide adenine dinucleotide phosphate - reduced <-> (R)-3-Hydroxyhexanoyl-[acyl-carrier protein] + Nicotinamide adenine dinucleotide phosphate in the cytosol. 3-oxoacyl-[acyl-carrier-protein] reductase (n-C6:0) (EC 1.1.1.100), encoded by ERR1203958.contigs.RAST.CDS.267 or ERR1203958.contigs.RAST.CDS.2199 or ERR1203958.contigs.RAST.CDS.1170 or ERR1203958.contigs.RAST.CDS.753. MetaNetX MNXR68190.
- (R)-3-Hydroxyhexanoyl-[acyl-carrier protein] -> Water + trans-Hex-2-enoyl-[acyl-carrier protein] in the cytosol. 3-hydroxyacyl-[acyl-carrier-protein] dehydratase (n-C6:0) (EC 4.2.1.59), no gene assigned. MetaNetX MNXR68177.
- proton + Nicotinamide adenine dinucleotide - reduced + trans-Hex-2-enoyl-[acyl-carrier protein] -> Hexanoyl-ACP (n-C6:0ACP) + Nicotinamide adenine dinucleotide in the cytosol. enoyl-[acyl-carrier-protein] reductase (NADH) (n-C6:0) (EC 1.3.1.9), no gene assigned. MetaNetX MNXR68780.
- proton + Hexanoyl-ACP (n-C6:0ACP) + Malonyl-[acyl-carrier protein] -> 3-Oxooctanoyl-[acyl-carrier protein] + acyl carrier protein + Carbon dioxide in the cytosol. 3-oxoacyl-[acyl-carrier-protein] synthase (n-C8:0) (EC 2.3.1.41), encoded by ERR1203958.contigs.RAST.CDS.1169 and ERR1203958.contigs.RAST.CDS.1166. MetaNetX MNXR81386.
- 3-Oxooctanoyl-[acyl-carrier protein] + proton + Nicotinamide adenine dinucleotide phosphate - reduced <-> (R)-3-Hydroxyoctanoyl-[acyl-carrier protein] + Nicotinamide adenine dinucleotide phosphate in the cytosol. 3-oxoacyl-[acyl-carrier-protein] reductase (n-C8:0) (EC 1.1.1.100), encoded by ERR1203958.contigs.RAST.CDS.753 or ERR1203958.contigs.RAST.CDS.1170 or ERR1203958.contigs.RAST.CDS.2199 or ERR1203958.contigs.RAST.CDS.267. MetaNetX MNXR68191.
- (R)-3-Hydroxyoctanoyl-[acyl-carrier protein] -> Water + trans-Oct-2-enoyl-[acyl-carrier protein] in the cytosol. 3-hydroxyacyl-[acyl-carrier-protein] dehydratase (n-C8:0) (EC 4.2.1.59), no gene assigned. MetaNetX MNXR68178.
- proton + Nicotinamide adenine dinucleotide - reduced + trans-Oct-2-enoyl-[acyl-carrier protein] -> Nicotinamide adenine dinucleotide + Octanoyl-ACP (n-C8:0ACP) in the cytosol. enoyl-[acyl-carrier-protein] reductase (NADH) (n-C8:0) (EC 1.3.1.9), no gene assigned. MetaNetX MNXR68782.
- 6-methyl-heptanoyl-ACP + proton + Malonyl-[acyl-carrier protein] -> 8-methyl-3-oxo-nonanoyl-ACP + acyl carrier protein + Carbon dioxide in the cytosol. 6-methyl-heptanoyl-ACPmalonyl-[acyl-carrier-protein] C-acyltransferase (decarboxylating) (EC 2.3.1.41), encoded by ERR1203958.contigs.RAST.CDS.1166 and ERR1203958.contigs.RAST.CDS.1169. MetaNetX MNXR47570.
- 8-methyl-3-oxo-nonanoyl-ACP + proton + Nicotinamide adenine dinucleotide phosphate - reduced <-> 8-methyl-3-hydroxy-nonanoyl-ACP + Nicotinamide adenine dinucleotide phosphate in the cytosol. 8-methyl-3-oxo-nonanoyl-ACPNADP+ oxidoreductase (EC 1.1.1.100), encoded by ERR1203958.contigs.RAST.CDS.2199 or ERR1203958.contigs.RAST.CDS.267 or ERR1203958.contigs.RAST.CDS.753 or ERR1203958.contigs.RAST.CDS.1170. MetaNetX MNXR27692.
- 8-methyl-nonanoyl-ACP + proton + Malonyl-[acyl-carrier protein] -> 10-methyl-3-oxo-undecanoyl-ACP + acyl carrier protein + Carbon dioxide in the cytosol. 8-methyl-nonanoyl-ACPmalonyl-[acyl-carrier-protein] C-acyltransferase (decarboxylating) (EC 2.3.1.41), encoded by ERR1203958.contigs.RAST.CDS.1169 and ERR1203958.contigs.RAST.CDS.1166. MetaNetX MNXR47571.
- 10-methyl-3-oxo-undecanoyl-ACP + proton + Nicotinamide adenine dinucleotide phosphate - reduced <-> 10-methyl-3-hydroxy-undecanoyl-ACP + Nicotinamide adenine dinucleotide phosphate in the cytosol. 10-methyl-3-oxo-undecanoyl-ACPNADP+ oxidoreductase (EC 1.1.1.100), encoded by ERR1203958.contigs.RAST.CDS.267 or ERR1203958.contigs.RAST.CDS.2199 or ERR1203958.contigs.RAST.CDS.1170 or ERR1203958.contigs.RAST.CDS.753. MetaNetX MNXR27696.
- Acetyl-ACP + proton + Malonyl-[acyl-carrier protein] -> acyl carrier protein + Acetoacetyl-ACP + Carbon dioxide in the cytosol. beta-ketoacyl-ACP synthase (EC 2.3.1.41), encoded by ERR1203958.contigs.RAST.CDS.1166 and ERR1203958.contigs.RAST.CDS.1169. MetaNetX MNXR83172.
- Acetoacetyl-ACP + proton + Nicotinamide adenine dinucleotide phosphate - reduced <-> (3R)-3-Hydroxyacyl-[acyl-carrier protein] + Nicotinamide adenine dinucleotide phosphate in the cytosol. 3-oxoacyl-[acyl-carrier-protein] reductase (n-C4:0) (EC 1.1.1.100), encoded by ERR1203958.contigs.RAST.CDS.2199 or ERR1203958.contigs.RAST.CDS.267 or ERR1203958.contigs.RAST.CDS.753 or ERR1203958.contigs.RAST.CDS.1170. MetaNetX MNXR74285.
- (3R)-3-Hydroxyacyl-[acyl-carrier protein] -> But-2-enoyl-[acyl-carrier protein] + Water in the cytosol. 3-hydroxyacyl-[acyl-carrier-protein] dehydratase (n-C4:0) (EC 4.2.1.59), no gene assigned. MetaNetX MNXR71008.
- But-2-enoyl-[acyl-carrier protein] + proton + Nicotinamide adenine dinucleotide - reduced -> Butyryl-ACP (n-C4:0ACP) + Nicotinamide adenine dinucleotide in the cytosol. enoyl-[acyl-carrier-protein] reductase (NADH) (n-C4:0) (EC 1.3.1.9), no gene assigned.

Subsystem: Fatty acid synthesis